Path2Models BMID000000142084: Amino sugar and nucleotide sugar metabolism
Organism: Burkholderia sp. KJ006
27 reactions and 34 genes.
The model assigns no subsystems; reactions are grouped by the KEGG pathway of their KEGG reaction, so a group may be only a fragment of its pathway. Arrows are two-way because the pipeline did not curate directions.

- H(+) + diphosphate(3-) + UDP-D-glucose(2-) <=> H(+) + UTP (3-) + alpha-D-glucose 1-phosphate(2-) in the intracellular. UTP:alpha-D-glucose-1-phosphate uridylyltransferase (EC 2.7.7.9), encoded by MYA_1272 or MYA_4680.
- alpha-D-glucose 6-phosphate(2-) <=> alpha-D-glucose 1-phosphate(2-) in the intracellular. alpha-D-Glucose 1-phosphate 1,6-phosphomutase (EC 5.4.2.10, 5.4.2.2, 5.4.2.5, 5.4.2.6, 5.4.2.8), encoded by MYA_0790 or MYA_5902.
- H(+) + diphosphate(3-) + UDP-N-acetyl-alpha-D-glucosamine(2-) <=> H(+) + UTP (3-) + N-acetyl-alpha-D-glucosamine 1-phosphate(2-) in the intracellular. UTP:N-acetyl-alpha-D-glucosamine-1-phosphate uridylyltransferase (EC 2.7.7.23), encoded by MYA_2736.
- H(+) + CoA + N-acetyl-alpha-D-glucosamine 1-phosphate(2-) <=> acetyl-CoA(4-) + alpha-D-glucosamine 1-phosphate(1-) in the intracellular. Acetyl-CoA:D-glucosamine-1-phosphate N-acetyltransferase (EC 2.3.1.157), encoded by MYA_2736.
- H(+) + CoA + N-acetyl-D-glucosamine 6-phosphate <=> acetyl-CoA(4-) + 2-ammonio-2-deoxy-D-glucopyranose 6-phosphate(1-) in the intracellular. acetyl-CoA:D-glucosamine-6-phosphate N-acetyltransferase (EC 2.3.1.4), encoded by MYA_2586.
- L-glutamine zwitterion + beta-D-fructofuranose 6-phosphate(2-) <=> 2-ammonio-2-deoxy-D-glucopyranose 6-phosphate(1-) + L-glutamate in the intracellular. L-glutamine:D-fructose-6-phosphate isomerase (deaminating) (EC 2.6.1.16), encoded by MYA_2585 or MYA_2737 or MYA_3652 or MYA_3844 or MYA_4569.
- H2O + N-acetyl-D-glucosamine 6-phosphate <=> acetate + 2-ammonio-2-deoxy-D-glucopyranose 6-phosphate(1-) in the intracellular. N-Acetyl-D-glucosamine-6-phosphate amidohydrolase (EC 3.5.1.25), encoded by MYA_2586.
- alpha-D-glucosamine 1-phosphate(1-) <=> 2-ammonio-2-deoxy-D-glucopyranose 6-phosphate(1-) in the intracellular. D-Glucosamine 1-phosphate 1,6-phosphomutase (EC 5.4.2.10, 5.4.2.2), encoded by MYA_1177.
- H2O + 2-ammonio-2-deoxy-D-glucopyranose 6-phosphate(1-) <=> NH4(+) + beta-D-fructofuranose 6-phosphate(2-) in the intracellular. D-glucosamine-6-phosphate aminohydrolase (ketol isomerizing) (EC 3.5.99.6), encoded by MYA_2585 or MYA_2737 or MYA_3652 or MYA_3844 or MYA_4569.
- beta-D-fructofuranose 6-phosphate(2-) <=> alpha-D-glucose 6-phosphate(2-) in the intracellular. alpha-D-Glucose 6-phosphate ketol-isomerase (EC 5.3.1.9), encoded by MYA_1718.
- H(+) + alpha-D-glucose 6-phosphate(2-) + ADP <=> ATP + alpha-D-glucose in the intracellular. ATP:alpha-D-glucose 6-phosphotransferase (EC 2.7.1.1, 2.7.1.2), encoded by MYA_0852.
- an oligophosphate + alpha-D-glucose <=> an oligophosphate + alpha-D-glucose 6-phosphate(2-) in the intracellular. Polyphosphate:D-glucose 6-phosphotransferase (EC 2.7.1.63), encoded by MYA_0852.
- H(+) + ADP + beta-D-fructofuranose 6-phosphate(2-) <=> beta-D-fructofuranose + ATP in the intracellular. ATP:D-fructose 6-phosphotransferase (EC 2.7.1.1, 2.7.1.4), encoded by MYA_2358 or MYA_2729.
- beta-D-fructofuranose 6-phosphate(2-) <=> D-mannopyranose 6-phosphate(2-) in the intracellular. D-mannose-6-phosphate aldose-ketose-isomerase (EC 5.3.1.8), encoded by MYA_3305.
- alpha-D-mannose 1-phosphate(2-) <=> D-mannopyranose 6-phosphate(2-) in the intracellular. D-mannose 6-phosphate 1,6-phosphomutase (EC 5.4.2.8), encoded by MYA_0790 or MYA_5902.
- H(+) + GDP-4-dehydro-6-deoxy-alpha-D-mannose(2-) + NADPH <=> GDP-beta-L-fucose(2-) + NADP(+) in the intracellular. GDP-L-fucose:NADP+ 4-oxidoreductase (3,5-epimerizing) (EC 1.1.1.271), encoded by MYA_0774.
- H(+) + UDP-N-acetyl-3-O-(1-carboxylatovinyl)-alpha-D-glucosamine + NADPH <=> NADP(+) + UDP-N-acetyl-alpha-D-muramate in the intracellular. UDP-N-acetylmuramate:NADP+ oxidoreductase (EC 1.1.1.158), encoded by MYA_2319.
- H(+) + NADH(2-) + UDP-N-acetyl-3-O-(1-carboxylatovinyl)-alpha-D-glucosamine <=> UDP-N-acetyl-alpha-D-muramate + NAD(+) in the intracellular. UDP-N-acetylmuramate:NADP+ oxidoreductase (EC 1.1.1.158), encoded by MYA_2319.
- H2O + UDP-D-glucose(2-) + 2 NAD(+) <=> 3 H(+) + 2 NADH(2-) + UDP-alpha-D-glucuronate(3-) in the intracellular. UDP-glucose:NAD+ 6-oxidoreductase (EC 1.1.1.22), encoded by MYA_0943 or MYA_3905 or MYA_5915.
- H2O + GDP-4-dehydro-6-deoxy-alpha-D-mannose(2-) <=> GDP-alpha-D-mannose in the intracellular. GDP-mannose 4,6-hydro-lyase (GDP-4-dehydro-6-deoxy-D-mannose-forming) (EC 4.2.1.47), encoded by MYA_0778 or MYA_4687.
- UDP-D-glucose(2-) <=> UDP-alpha-D-galactose in the intracellular. UDP-glucose 4-epimerase (EC 5.1.3.2), encoded by MYA_0780 or MYA_0785.
- H2O + UDP-N-acetyl-alpha-D-glucosamine(2-) <=> H(+) + UDP + N-acetyl-alpha-D-mannosamine in the intracellular. UDP-N-acetyl-D-glucosamine 2-epimerase (EC 3.2.1.-, 3.2.1.183, 5.1.3.14), encoded by MYA_3519 or MYA_3843.
- UDP-4-deoxy-4-formamido-beta-L-arabinose + ditrans,octacis-undecaprenyl phosphate <=> 4-deoxy-4-formamido-alpha-L-arabinopyranosyl di-trans,octa-cis-undecaprenyl phosphate + UDP in the intracellular. UDP-4-deoxy-4-formamido-L-arabinose:undecaprenyl-phosphate 4-deoxy-4-formamido-L-arabinosyltransferase (EC 2.4.2.-, 2.7.8.30, 2.7.8.-), encoded by MYA_1653.
- UDP-N-acetyl-alpha-D-glucosamine(2-) <=> UDP-N-acetyl-alpha-D-mannosamine in the intracellular. UDP-N-acetyl-D-glucosamine 2-epimerase (EC 5.1.3.14), encoded by MYA_3519 or MYA_3843.
- UDP-N-acetyl-alpha-D-glucosamine(2-) + phosphoenolpyruvate <=> UDP-N-acetyl-3-O-(1-carboxylatovinyl)-alpha-D-glucosamine + phosphate in the intracellular. Phosphoenolpyruvate:UDP-N-acetyl-D-glucosamine 1-carboxyvinyl-transferase (EC 2.5.1.7), encoded by MYA_0342 or MYA_4296.
- N,N'-diacetylchitobiose + H2O <=> 2 N-acetyl-D-glucosamine in the intracellular. chitobiose N-acetylglucosaminohydrolase (EC 3.2.1.52), encoded by MYA_1033 or MYA_2582.
- 2 H(+) + N-acetyl-D-glucosamine 6-phosphate + Protein histidine <=> N-acetyl-D-glucosamine + Protein N(pi)-phospho-L-histidine in the intracellular. Protein-N(pai)-phosphohistidine:sugar N(pai)-phosphotransferase (EC 2.7.1.69), encoded by MYA_2583.

Genes: MYA_1718, MYA_0790, MYA_5902, MYA_0852, MYA_1272, MYA_4680, MYA_0943, MYA_3905, MYA_5915, MYA_2358, MYA_2729, MYA_3305, MYA_0774, MYA_0778, MYA_4687, MYA_0780, MYA_0785, MYA_2585, MYA_2737, MYA_3652, MYA_3844, MYA_4569, MYA_2736, MYA_3519, MYA_3843, MYA_2586, MYA_1177, MYA_1653, MYA_0342, MYA_4296, MYA_2319, MYA_1033, MYA_2582, MYA_2583